Cofactor and Prosthetic Group Metabolism in Escherichia coli (genome 562.54943)
Subsystem of BiGGr 562_54943, a genome-scale metabolic model of Escherichia coli (genome 562.54943). It holds 5 reactions and 7 genes.
The model file names no subsystems; reactions are grouped by the subsystem or pathway that their identifiers have in BiGG, VMH, KEGG or MetaCyc, so a group may be only a fragment of its pathway.

1. riboflavin synthase (RBFSa_1)
   5-amino-6-(D-ribitylamino)uracil + (2S)-2-hydroxy-3-oxobutyl phosphate(2-) => 6,7-dimethyl-8-(1-D-ribityl)lumazine + 2 H2O + phosphate  (cytosol)
   Genes: PLFGEGPH_00312

2. pyridoxal kinase (PYDXK_1)
   ATP(4-) + pyridoxal => ADP(3-) + hydron + pyridoxal 5'-phosphate(2-)  (cytosol)
   Genes: PLFGEGPH_02336 or PLFGEGPH_01545

3. superoxide dismutase (SPODM_1)
   2 hydron + 2 superoxide => hydrogen peroxide + dioxygen  (cytosol)
   Genes: PLFGEGPH_03826 or PLFGEGPH_01565

4. hydroxyethylthiazole kinase (HETZK_1)
   5-(2-hydroxyethyl)-4-methylthiazole + ATP(4-) => 4-methyl-5-(2-phosphonatooxyethyl)thiazole(2-) + ADP(3-) + hydron  (cytosol)
   Genes: PLFGEGPH_02015

5. phosphopantothenate-cysteine ligase (PPNCL2_1)
   (R)-4'-phosphonatopantothenate(3-) + CTP(4-) + L-cysteine zwitterion => N-[(R)-4-phosphonatopantothenoyl]-L-cysteinate(3-) + cytidine 5'-monophosphate(2-) + hydron + diphosphate(3-)  (cytosol)
   Genes: PLFGEGPH_03555

Genes: PLFGEGPH_00312, PLFGEGPH_02336, PLFGEGPH_01545, PLFGEGPH_02015, PLFGEGPH_03555, PLFGEGPH_03826, PLFGEGPH_01565